One subsystem of Klebsiella_variicola_Metacyc (JunGeng/Microbiota-D3), a genome-scale metabolic model of Klebsiella variicola: 3 reactions and 4 genes.

reaction | equation | compartment | EC | gene rule | PMID
(R)-3-hydroxybutanoyl-CoA thioesterase | (3R)-3-hydroxybutanoyl-CoA + H2O -> CoA + (R)-3-hydroxybutanoate + H+ | system | - | WP_008805414.1 | -
(S)-3-hydroxybutanoyl-CoA thioesterase | (S)-3-hydroxybutanoyl-CoA + H2O -> CoA + (S)-3-hydroxybutanoate + H+ | system | - | WP_008805414.1 | -
acetyl-CoA C-acetyltransferase;acetoacetyl-CoA thiolase;acetyl-CoA acetyltransferase;acetoacetyl-CoA beta-ketothiolase | 2 acetyl-CoA <-> acetoacetyl-CoA + CoA | system | 2.3.1.9 | WP_008806357.1 or WP_023322772.1 or WP_040968458.1 | -

Genes: WP_008805414.1, WP_008806357.1, WP_023322772.1, WP_040968458.1

Subsystem: (R)- and (S)-3-hydroxybutanoate biosynthesis (engineered)